Tryptophan metabolism in Streptococcus pneumoniae SP11 BS70
Subsystem of AGORA2 Streptococcus pneumoniae SP11 BS70, a genome-scale metabolic model of Streptococcus pneumoniae SP11 BS70, version 2.01. It holds 8 reactions and 10 genes.

- chorismate + L-glutamine -> anthranilate + L-glutamate + H+ + Pyruvate in the cytosol. anthranilate synthase (EC 4.1.3.27), encoded by 406559.5.1259_1.peg.
- anthranilate + 5-Phospho-alpha-D-ribose 1-diphosphate -> Diphosphate + N-(5-Phospho-D-ribosyl)anthranilate in the cytosol. anthranilate phosphoribosyltransferase (EC 2.4.2.18), encoded by 406559.5.1257_5.peg.
- N-(5-Phospho-D-ribosyl)anthranilate <-> 1-(2-Carboxyphenylamino)-1-deoxy-D-ribulose 5-phosphate in the cytosol. phosphoribosylanthranilate isomerase (EC 5.3.1.24), encoded by 406559.5.1255_6.peg.
- 1-(2-Carboxyphenylamino)-1-deoxy-D-ribulose 5-phosphate + H+ -> C-(3-Indolyl)-glycerol 3-phosphate + CO2 + H2O in the cytosol. indole-3-glycerol-phosphate synthase (EC 4.1.1.48), encoded by 406559.5.1256_9.peg.
- C-(3-Indolyl)-glycerol 3-phosphate + L-serine -> Glyceraldehyde 3-phosphate + H2O + L-tryptophan in the cytosol. tryptophan synthase (indoleglycerol phosphate) (EC 4.2.1.20), encoded by 406559.5.1253_10.peg or 406559.5.1254_11.peg.
- C-(3-Indolyl)-glycerol 3-phosphate <-> Glyceraldehyde 3-phosphate + Indole in the cytosol. (1S,2R)-1-C-(indol-3-yl)glycerol 3-phosphate (EC 4.2.1.20), encoded by CGSSP11BS70_RS18320 and CGSSP11BS70_RS18315.
- Indole + L-serine -> H2O + L-tryptophan in the cytosol. tryptophan synthase (indole) (EC 4.2.1.122, 4.2.1.20), encoded by CGSSP11BS70_RS18315 and CGSSP11BS70_RS18320.
- chorismate + Ammonium -> anthranilate + H2O + H+ + Pyruvate in the cytosol. anthranilate synthase 2 (EC 4.1.3.27), encoded by CGSSP11BS70_RS18345 and CGSSP11BS70_RS18340.

Genes: 406559.5.1257_5.peg, 406559.5.1259_1.peg, CGSSP11BS70_RS18345, CGSSP11BS70_RS18340, 406559.5.1256_9.peg, 406559.5.1255_6.peg, 406559.5.1253_10.peg, 406559.5.1254_11.peg, CGSSP11BS70_RS18315, CGSSP11BS70_RS18320